ecModel_batch (SysBioChalmers/EnzymeConstrained_humanModels): Fatty acid elongation (odd-chain)
Organism: Homo sapiens
42 reactions and 12 genes.

reaction | equation | compartment | EC | gene rule | PMID
(arm) | H+ + heptadecanoyl-CoA + malonyl-CoA => pmet_HMR_2259 | cytosol | - | ELOVL5 or ELOVL1 or ELOVL4 or ELOVL7 or ELOVL6 | -
(No1) | 0.00010288 prot_Q9NYP7 [extracellular] + pmet_HMR_2259 [cytosol] => 3-oxononadecanoyl-CoA [cytosol] + CO2 [cytosol] + CoA [cytosol] | several | - | ELOVL5 | -
(No1) | 3-oxononadecanoyl-CoA [cytosol] + H+ [cytosol] + NADPH [cytosol] + 4.7893e-05 prot_Q53GQ0 [extracellular] => 3-hydroxynonadecanoyl-CoA [cytosol] + NADP+ [cytosol] | several | - | HSD17B12 | -
(arm) | 3-hydroxynonadecanoyl-CoA => pmet_HMR_2261 | cytosol | - | HACD3 or HIGD2A or HACD1 or HACD4 or HACD2 | -
(No1) | 6.6138e-11 prot_Q9P035 [extracellular] + pmet_HMR_2261 [cytosol] => (2E)-nonadecenoyl-CoA [cytosol] + H2O [cytosol] | several | - | HACD3 | -
(No1) | (2E)-nonadecenoyl-CoA [cytosol] + H+ [cytosol] + NADPH [cytosol] + 0.0016244 prot_Q9NZ01 [extracellular] => NADP+ [cytosol] + nonadecanoyl-CoA [cytosol] | several | - | TECR | -
(arm) | H+ + malonyl-CoA + nonadecanoyl-CoA => pmet_HMR_2263 | cytosol | - | ELOVL5 or ELOVL1 or ELOVL4 or ELOVL7 or ELOVL6 | -
(No1) | 0.00010288 prot_Q9NYP7 [extracellular] + pmet_HMR_2263 [cytosol] => 3-oxoheneicosanoyl-CoA [cytosol] + CO2 [cytosol] + CoA [cytosol] | several | - | ELOVL5 | -
(No1) | 3-oxoheneicosanoyl-CoA [cytosol] + H+ [cytosol] + NADPH [cytosol] + 4.7893e-05 prot_Q53GQ0 [extracellular] => 3-hydroxyheneicosanoyl-CoA [cytosol] + NADP+ [cytosol] | several | - | HSD17B12 | -
(arm) | 3-hydroxyheneicosanoyl-CoA => pmet_HMR_2265 | cytosol | - | HACD3 or HIGD2A or HACD1 or HACD4 or HACD2 | -
(No1) | 6.6138e-11 prot_Q9P035 [extracellular] + pmet_HMR_2265 [cytosol] => (2E)-heneicosenoyl-CoA [cytosol] + H2O [cytosol] | several | - | HACD3 | -
(No1) | (2E)-heneicosenoyl-CoA [cytosol] + H+ [cytosol] + NADPH [cytosol] + 0.0016244 prot_Q9NZ01 [extracellular] => heneicosanoyl-CoA [cytosol] + NADP+ [cytosol] | several | - | TECR | -
(arm) | H+ + heneicosanoyl-CoA + malonyl-CoA => pmet_HMR_2267 | cytosol | - | ELOVL5 or ELOVL1 or ELOVL4 or ELOVL7 or ELOVL6 | -
(No1) | 0.00010288 prot_Q9NYP7 [extracellular] + pmet_HMR_2267 [cytosol] => 3-oxotricosanoyl-CoA [cytosol] + CO2 [cytosol] + CoA [cytosol] | several | - | ELOVL5 | -
(No1) | 3-oxotricosanoyl-CoA [cytosol] + H+ [cytosol] + NADPH [cytosol] + 4.7893e-05 prot_Q53GQ0 [extracellular] => 3-hydroxytricosanoyl-CoA [cytosol] + NADP+ [cytosol] | several | - | HSD17B12 | -
(arm) | 3-hydroxytricosanoyl-CoA => pmet_HMR_2269 | cytosol | - | HACD3 or HIGD2A or HACD1 or HACD4 or HACD2 | -
(No1) | 6.6138e-11 prot_Q9P035 [extracellular] + pmet_HMR_2269 [cytosol] => (2E)-tricosenoyl-CoA [cytosol] + H2O [cytosol] | several | - | HACD3 | -
(No1) | (2E)-tricosenoyl-CoA [cytosol] + H+ [cytosol] + NADPH [cytosol] + 0.0016244 prot_Q9NZ01 [extracellular] => NADP+ [cytosol] + tricosanoyl-CoA [cytosol] | several | - | TECR | -
(No2) | 6.6138e-11 prot_Q9BW72 [extracellular] + pmet_HMR_2269 [cytosol] => (2E)-tricosenoyl-CoA [cytosol] + H2O [cytosol] | several | - | HIGD2A | -
(No3) | 6.6138e-11 prot_B0YJ81 [extracellular] + pmet_HMR_2269 [cytosol] => (2E)-tricosenoyl-CoA [cytosol] + H2O [cytosol] | several | - | HACD1 | -
(No4) | 6.6138e-11 prot_Q5VWC8 [extracellular] + pmet_HMR_2269 [cytosol] => (2E)-tricosenoyl-CoA [cytosol] + H2O [cytosol] | several | - | HACD4 | -
(No5) | 6.6138e-11 prot_Q6Y1H2 [extracellular] + pmet_HMR_2269 [cytosol] => (2E)-tricosenoyl-CoA [cytosol] + H2O [cytosol] | several | - | HACD2 | -
(No2) | 0.00010288 prot_Q9BW60 [extracellular] + pmet_HMR_2267 [cytosol] => 3-oxotricosanoyl-CoA [cytosol] + CO2 [cytosol] + CoA [cytosol] | several | - | ELOVL1 | -
(No3) | 0.00010288 prot_Q9GZR5 [extracellular] + pmet_HMR_2267 [cytosol] => 3-oxotricosanoyl-CoA [cytosol] + CO2 [cytosol] + CoA [cytosol] | several | - | ELOVL4 | -
(No4) | 0.00010288 prot_A1L3X0 [extracellular] + pmet_HMR_2267 [cytosol] => 3-oxotricosanoyl-CoA [cytosol] + CO2 [cytosol] + CoA [cytosol] | several | - | ELOVL7 | -
(No5) | 0.00010288 prot_Q9H5J4 [extracellular] + pmet_HMR_2267 [cytosol] => 3-oxotricosanoyl-CoA [cytosol] + CO2 [cytosol] + CoA [cytosol] | several | - | ELOVL6 | -
(No2) | 6.6138e-11 prot_Q9BW72 [extracellular] + pmet_HMR_2265 [cytosol] => (2E)-heneicosenoyl-CoA [cytosol] + H2O [cytosol] | several | - | HIGD2A | -
(No3) | 6.6138e-11 prot_B0YJ81 [extracellular] + pmet_HMR_2265 [cytosol] => (2E)-heneicosenoyl-CoA [cytosol] + H2O [cytosol] | several | - | HACD1 | -
(No4) | 6.6138e-11 prot_Q5VWC8 [extracellular] + pmet_HMR_2265 [cytosol] => (2E)-heneicosenoyl-CoA [cytosol] + H2O [cytosol] | several | - | HACD4 | -
(No5) | 6.6138e-11 prot_Q6Y1H2 [extracellular] + pmet_HMR_2265 [cytosol] => (2E)-heneicosenoyl-CoA [cytosol] + H2O [cytosol] | several | - | HACD2 | -
(No2) | 0.00010288 prot_Q9BW60 [extracellular] + pmet_HMR_2263 [cytosol] => 3-oxoheneicosanoyl-CoA [cytosol] + CO2 [cytosol] + CoA [cytosol] | several | - | ELOVL1 | -
(No3) | 0.00010288 prot_Q9GZR5 [extracellular] + pmet_HMR_2263 [cytosol] => 3-oxoheneicosanoyl-CoA [cytosol] + CO2 [cytosol] + CoA [cytosol] | several | - | ELOVL4 | -
(No4) | 0.00010288 prot_A1L3X0 [extracellular] + pmet_HMR_2263 [cytosol] => 3-oxoheneicosanoyl-CoA [cytosol] + CO2 [cytosol] + CoA [cytosol] | several | - | ELOVL7 | -
(No5) | 0.00010288 prot_Q9H5J4 [extracellular] + pmet_HMR_2263 [cytosol] => 3-oxoheneicosanoyl-CoA [cytosol] + CO2 [cytosol] + CoA [cytosol] | several | - | ELOVL6 | -
(No2) | 6.6138e-11 prot_Q9BW72 [extracellular] + pmet_HMR_2261 [cytosol] => (2E)-nonadecenoyl-CoA [cytosol] + H2O [cytosol] | several | - | HIGD2A | -
(No3) | 6.6138e-11 prot_B0YJ81 [extracellular] + pmet_HMR_2261 [cytosol] => (2E)-nonadecenoyl-CoA [cytosol] + H2O [cytosol] | several | - | HACD1 | -
(No4) | 6.6138e-11 prot_Q5VWC8 [extracellular] + pmet_HMR_2261 [cytosol] => (2E)-nonadecenoyl-CoA [cytosol] + H2O [cytosol] | several | - | HACD4 | -
(No5) | 6.6138e-11 prot_Q6Y1H2 [extracellular] + pmet_HMR_2261 [cytosol] => (2E)-nonadecenoyl-CoA [cytosol] + H2O [cytosol] | several | - | HACD2 | -
(No2) | 0.00010288 prot_Q9BW60 [extracellular] + pmet_HMR_2259 [cytosol] => 3-oxononadecanoyl-CoA [cytosol] + CO2 [cytosol] + CoA [cytosol] | several | - | ELOVL1 | -
(No3) | 0.00010288 prot_Q9GZR5 [extracellular] + pmet_HMR_2259 [cytosol] => 3-oxononadecanoyl-CoA [cytosol] + CO2 [cytosol] + CoA [cytosol] | several | - | ELOVL4 | -
(No4) | 0.00010288 prot_A1L3X0 [extracellular] + pmet_HMR_2259 [cytosol] => 3-oxononadecanoyl-CoA [cytosol] + CO2 [cytosol] + CoA [cytosol] | several | - | ELOVL7 | -
(No5) | 0.00010288 prot_Q9H5J4 [extracellular] + pmet_HMR_2259 [cytosol] => 3-oxononadecanoyl-CoA [cytosol] + CO2 [cytosol] + CoA [cytosol] | several | - | ELOVL6 | -